Ac/N-end rule pathway in an organism or community that the file does not name
Subsystem of genome5 (anttonalberdi/metadeep), a genome-scale metabolic model of an organism or community that the file does not name. It holds 5 reactions and 1 gene.
The model file names no subsystems; reactions are grouped by the subsystem or pathway that their identifiers have in BiGG, VMH, KEGG or MetaCyc, so a group may be only a fragment of its pathway.

1. methionine aminopeptidase
   an N-terminal-L-methionyl-L-alanyl-[protein] + H2O -> an N-terminal L-alanyl-[protein] + L-methionine  (cytosol)
   Genes: NODE_23_length_161204_cov_13.972740_121

2. methionine aminopeptidase
   an N-terminal-L-methionyl-glycyl-[protein] + H2O -> an N-terminal glycyl-[protein] + L-methionine  (cytosol)
   Genes: NODE_23_length_161204_cov_13.972740_121

3. methionine aminopeptidase
   an N-terminal-L-methionyl-L-seryl-[protein] + H2O -> an N-terminal L-seryl-[protein] + L-methionine  (cytosol)
   Genes: NODE_23_length_161204_cov_13.972740_121

4. methionine aminopeptidase
   an N-terminal-L-methionyl-L-threonyl-[protein] + H2O -> an N-terminal L-threonyl-[protein] + L-methionine  (cytosol)
   Genes: NODE_23_length_161204_cov_13.972740_121

5. methionine aminopeptidase
   an N-terminal-L-methionyl-L-valyl-[protein] + H2O -> an N-terminal L-valyl-[protein] + L-methionine  (cytosol)
   Genes: NODE_23_length_161204_cov_13.972740_121